Phenylalanine metabolism in Bacillus cereus F837
Subsystem of AGORA2 Bacillus cereus F837, a genome-scale metabolic model of Bacillus cereus F837, version 2.01. It holds 19 reactions and 37 genes.

reaction | equation | compartment | EC | gene rule | PMID
L-Arogenate hydro-lyase | L-Arogenate + H+ -> CO2 + H2O + L-phenylalanine | cytosol | 4.2.1.51 | WP_000939787.1 or BCF_RS04570 or WP_001067916.1 or BCF_RS06520 | -
Phenylalanine Transaminase | 2-Oxoglutarate + L-phenylalanine <-> L-glutamate + keto-phenylpyruvate | cytosol | 2.6.1.1, 2.6.1.42, 2.6.1.5, 2.6.1.57, 2.6.1.58, 2.6.1.9 | BCF_RS07710 or ((BCF_RS07570 or BCF_RS14170) and (WP_001197284.1 or BCF_RS07570 or BCF_RS14170)) | -
D-Phenylalanine:2-oxoglutarate aminotransferase | 2-Oxoglutarate + D-Phenylalanine <-> D-Glutamate + keto-phenylpyruvate | cytosol | - | WP_000648373.1 or WP_000312968.1 | -
Phenylpyruvate:Oxygen Oxidoreductase (Hydroxylating, Decarboxylating) | O2 + keto-phenylpyruvate -> 2-Hydroxyphenylacetate + CO2 | cytosol | 1.13.11.27 | (BCF_RS01365 or WP_000810913.1) or (BCF_RS01365 or WP_000810913.1) | -
L-Phenylalanine ammonia-lyase | L-phenylalanine <-> trans-Cinnamate + Ammonium | cytosol | - | WP_000631838.1 or BCF_RS17770 | -
3-deoxy-D-arabino-heptulosonate 7-phosphate synthetase | D-Erythrose 4-phosphate + H2O + Phosphoenolpyruvate -> 2-Dehydro-3-deoxy-D-arabino-heptonate 7-phosphate + phosphate | cytosol | 4.1.2.15 | BCF_RS14180 and unknown genes | -
3-dehydroquinate synthase | 2-Dehydro-3-deoxy-D-arabino-heptonate 7-phosphate -> 3-Dehydroquinate + phosphate | cytosol | 4.2.3.4 | WP_000526833.1 or BCF_RS07565 | -
3-dehydroquinate dehydratase, irreversible | 3-Dehydroquinate -> 3-Dehydroshikimate + H2O | cytosol | 4.2.1.10 | BCF_RS20515 or WP_000757082.1 | -
3-Dehydroshikimate hydro-lyase | 3-Dehydroshikimate -> Protocatechuate + H2O | cytosol | 4.2.1.118 | WP_000877695.1 | -
shikimate dehydrogenase | 3-Dehydroshikimate + H+ + NADPH <-> NADP+ + Shikimate | cytosol | 1.1.1.25 | BCF_RS21195 or WP_000812097.1 | -
shikimate kinase | ATP + Shikimate -> ADP + H+ + Shikimate 5-phosphate | cytosol | 2.7.1.71 | BCF_RS20695 or WP_000836631.1 | -
3-phosphoshikimate 1-carboxyvinyltransferase | Phosphoenolpyruvate + Shikimate 5-phosphate <-> 5-O-(1-Carboxyvinyl)-3-phosphoshikimate + phosphate | cytosol | 2.5.1.19 | BCF_RS14160 | -
chorismate synthase | 5-O-(1-Carboxyvinyl)-3-phosphoshikimate -> chorismate + phosphate | cytosol | 4.2.3.5 | WP_001269398.1 or BCF_RS14175 or WP_001269368.1 or BCF_RS07560 | -
3,4-dihydroxy-L-phenylalanine:oxygen oxidoreductase (deaminating) | 2 L-dopa <-> 2 3-(4-hydroxyphenyl)pyruvate + 2 Ammonium | cytosol | - | WP_000495251.1 | -
HMR_6802 | N-methyltyraminium + S-Adenosyl-L-methionine -> Hordenine + S-Adenosyl-L-homocysteine + H+ | cytosol | 2.1.1.- | WP_000444380.1 or BCF_RS06015 | -
L-arogenate:2-oxoglutarate aminotransferase | L-Arogenate + Oxaloacetate <-> L-aspartate + Prephenate | cytosol | 2.6.1.57 | BCF_RS07710 or (BCF_RS07570 or BCF_RS14170) | -
prephenate dehydratase | H+ + Prephenate -> CO2 + H2O + keto-phenylpyruvate | cytosol | 4.2.1.51 | (BCF_RS21690 or WP_000621722.1) or (BCF_RS06520 or WP_001067916.1 or BCF_RS04570 or WP_000939787.1) | -
2-oxopent-4-enoate hydratase | H2O + 2-Oxopent-4-enoate -> 4-Hydroxy-2-oxopentanoate | cytosol | 4.2.1.80 | WP_000660950.1 | -
4-hydroxy-2-oxopentanoate aldolase | 4-Hydroxy-2-oxopentanoate -> Acetaldehyde + Pyruvate | cytosol | 4.1.3.39 | (WP_001254086.1 or BCF_RS10060) or (WP_001254086.1 or BCF_RS10060) | -

Genes: WP_000939787.1, BCF_RS04570, WP_001067916.1, BCF_RS06520, WP_001269398.1, BCF_RS14175, WP_001269368.1, BCF_RS07560, BCF_RS14180, WP_000495251.1, WP_000526833.1, BCF_RS07565, BCF_RS20515, WP_000757082.1, WP_000877695.1, WP_000444380.1, BCF_RS06015, WP_001254086.1, BCF_RS10060, BCF_RS07710, BCF_RS07570, BCF_RS14170, WP_000660950.1, WP_000648373.1, WP_000312968.1, WP_001197284.1, BCF_RS21690, WP_000621722.1, BCF_RS01365, WP_000810913.1, BCF_RS14160, WP_000631838.1, BCF_RS17770, BCF_RS21195, WP_000812097.1, BCF_RS20695, WP_000836631.1